Lysine biosynthesis in Pseudomonas aeruginosa
Subsystem of Pseudomonas_aeruginosa_W70332_SEED_model (liaochen1988/Source_code_for_Pseudomonas_Metabolomics_Paper), a genome-scale metabolic model of Pseudomonas aeruginosa. It holds 9 reactions and 4 genes.
The model file names no subsystems; reactions are grouped by the subsystem or pathway that their identifiers have in BiGG, VMH, KEGG or MetaCyc, so a group may be only a fragment of its pathway.

1. rxn03012 (rxn03012_c0), EC 3.5.99.-
   L-2-Amino-6-oxopimelate => H2O + H+ + tetrahydrodipicolinate  (cytosol_0)
   Genes: unknown gene

2. Succinyl CoA 2 3 4 5 tetrahydropyridine 2 6 dicarboxylate N succinyltransferase (rxn03031_c0), EC 2.3.1.117
   CoA + N-Succinyl-L-2-amino-6-oxopimelate => H2O + Succinyl-CoA + tetrahydrodipicolinate  (cytosol_0)
   Genes: fig|287.6630.peg.1355 or fig|287.6630.peg.1355

3. N-Succinyl-LL-2,6-diaminoheptanedioate amidohydrolase (rxn01973_c0), EC 3.5.1.18
   H2O + N-Succinyl-L-2,6-diaminopimelate <=> Succinate + LL-2,6-Diaminopimelate  (cytosol_0)
   Genes: fig|287.6630.peg.4353

4. LL-2,6-Diaminoheptanedioate 2-epimerase (rxn01974_c0), EC 5.1.1.7
   LL-2,6-Diaminopimelate <=> meso-2,6-Diaminopimelate  (cytosol_0)
   Genes: fig|287.6630.peg.6041

5. meso 2 6 diaminoheptanedioate carboxy lyase L lysine forming (rxn00313_c0), EC 4.1.1.20
   H+ + meso-2,6-Diaminopimelate => CO2 + L-Lysine  (cytosol_0)
   Genes: fig|287.6630.peg.6040

6. UDP N acetylmuramoyl L alanyl D glutamate L meso 2 6 diaminoheptanedioate gamma ligase ADP forming (rxn02011_c0), EC 6.3.2.13
   ATP + meso-2,6-Diaminopimelate + UDP-N-acetylmuramoyl-L-alanyl-D-glutamate => ADP + UDP-N-acetylmuramoyl-L-alanyl-D-gamma-glutamyl-meso-2-6-diaminopimelate + H+ + Phosphate  (cytosol_0)
   Genes: unknown gene

7. UDP N acetylmuramoyl L alanyl D glutamyl meso 2 6 diaminoheptanedioate D alanyl D alanine ligaseADP forming (rxn03164_c0), EC 6.3.2.10, 6.3.2.15
   ATP + UDP-N-acetylmuramoyl-L-alanyl-D-gamma-glutamyl-meso-2-6-diaminopimelate + Ala-Ala => Phosphate + UDP-N-acetylmuramoyl-L-alanyl-D-glutamyl-6-carboxy-L-lysyl-D-alanyl- D-alanine + H+ + ADP  (cytosol_0)
   Genes: unknown gene

8. L-2-Aminoadipate:2-oxoglutarate aminotransferase (rxn01423_c0), EC 2.6.1.39
   2-Oxoadipate + L-Glutamate => L-2-Aminoadipate + 2-Oxoglutarate  (cytosol_0)
   Genes: unknown gene

9. 2,3,4,5-Tetrahydrodipicolinate:NADP+ oxidoreductase (rxn02929_c0), EC 1.3.1.26
   Dihydrodipicolinate + H+ + NADPH => NADP + tetrahydrodipicolinate  (cytosol_0)
   Genes: unknown gene